AGORA 1.03 Weissella confusa LBAE C39-2: Thiamine metabolism
Organism: Weissella confusa LBAE C39-2
8 reactions and 10 genes.

1. 4-amino-2-methyl-5-phosphomethylpyrimidine synthetase
   5-amino-1-(5-phospho-D-ribosyl)imidazole + H2O + NAD+ → 4-Amino-2-methyl-5-phosphomethylpyrimidine + 2 Formate + 3 H+ + NADH  (cytosol)

2. phosphomethylpyrimidine kinase, EC 2.7.4.7
   4-Amino-2-methyl-5-phosphomethylpyrimidine + ATP → 2-Methyl-4-amino-5-hydroxymethylpyrimidine diphosphate + ADP  (cytosol)
   Genes: 1127131.3.peg.1926 or 1127131.3.peg.193

3. thiamine-phosphate diphosphorylase, EC 2.5.1.3
   2-Methyl-4-amino-5-hydroxymethylpyrimidine diphosphate + 4-Methyl-5-(2-phosphoethyl)-thiazole + H+ → Diphosphate + Thiamin monophosphate  (cytosol)
   Genes: 1127131.3.peg.1531 or 1127131.3.peg.1925

4. thiamine-phosphate kinase, EC 2.7.4.16
   ATP + Thiamin monophosphate → ADP + Thiamine diphosphate  (cytosol)
   Genes: g.24438.CDS.848

5. Thiamin Pyrophosphokinase (Ec 2.7.6.2)
   ATP + Thiamin → AMP + H+ + Thiamine diphosphate  (cytosol)
   Genes: g.24438.CDS.1130

6. thiaminase, EC 3.5.99.2
   H2O + Thiamin → 4-Amino-5-hydroxymethyl-2-methylpyrimidine + 4-Methyl-5-(2-hydroxyethyl)-thiazole + H+  (cytosol)
   Genes: g.24438.CDS.589 or g.24438.CDS.1127 or g.24438.CDS.625

7. hydroxymethylpyrimidine kinase (ATP), EC 2.7.1.49
   4-Amino-5-hydroxymethyl-2-methylpyrimidine + ATP → 4-Amino-2-methyl-5-phosphomethylpyrimidine + ADP + H+  (cytosol)
   Genes: 1127131.3.peg.1926 or 1127131.3.peg.193

8. hydroxyethylthiazole kinase, EC 2.7.1.50
   4-Methyl-5-(2-hydroxyethyl)-thiazole + ATP → 4-Methyl-5-(2-phosphoethyl)-thiazole + ADP + H+  (cytosol)
   Genes: g.24438.CDS.1043